Reactions with no subsystem in Firmicutes bacterium CAG:882 (part 2 of 2)
Subsystem of 1262991.0 (lanl/friendlyNets), a genome-scale metabolic model of Firmicutes bacterium CAG:882. It holds 184 reactions and 139 genes.

- 1-Acyl-sn-glycero-3-phosphoethanolamine tetradec-7-enoyl + H2O ⇌ H+ + Glycerophosphoethanolamine + tetradecenoate in the cytosol. Lysophospholipase L1 (2-acylglycerophosphoethanolamine, n-C14:1) (periplasm) (EC 3.1.1.5), encoded by CDD64330.1 or CDD65439.1.
- Myristoyl-ACP + 1-tetradecanoyl-sn-glycerol 3-phosphate + H+ → ACP + 1,2-ditetradecanoyl-sn-glycerol 3-phosphate in the cytosol. 1-tetradecanoyl-sn-glycerol 3-phosphate O-acyltransferase (n-C14:0) (EC 2.3.1.51), encoded by CDD64541.1 or CDD66557.1.
- CTP + 1,2-ditetradecanoyl-sn-glycerol 3-phosphate → PPi + H+ + CDP-1,2-ditetradecanoylglycerol in the cytosol. CDP-diacylglycerol synthetase (n-C14:0) (EC 2.7.7.41), encoded by CDD65710.1.
- CTP + 1,2-diisohexadecanoyl-sn-glycerol 3-phosphate → CDP-1,2-diisohexadecanoylglycerol + PPi + H+ in the cytosol. isohexadecanoyl-phosphatidate cytidylyltransferase (EC 2.7.7.41), encoded by CDD65710.1.
- 12-methyl-3-hydroxy-tetra-decanoyl-ACP ⇌ 12-methyl-trans-tetra-dec-2-enoyl-ACP + H2O in the cytosol. 12-methyl-3-hydroxy-tetra-decanoyl-ACP hydro-lyase (EC 4.2.1.0), encoded by CDD64521.1.
- LACT + H2O ⇌ D-Glucose + Galactose in the cytosol. Lactose galactohydrolase (EC 3.2.1.108, 3.2.1.23), encoded by CDD65978.1 or CDD64825.1 or CDD63218.1 or CDD65488.1 or CDD64716.1 or CDD65213.1 or CDD64611.1 or CDD63395.1 or CDD65927.1 or CDD63598.1 or CDD64586.1.
- Maltose + Maltohexaose ⇌ Maltoheptaose + D-Glucose in the cytosol. Amylomaltase (maltohexaose) (EC 2.4.1.25), encoded by CDD65701.1.
- S-Adenosyl-L-methionine + Tetrahydropteroyltri-L-glutamate → S-Adenosyl-homocysteine + 5-Methyltetrahydropteroyltri-L-glutamate + H+ in the cytosol. Methyltransferase (EC 2.1.1.-), encoded by CDD64568.1.
- 1,2-ditetradec-7-enoyl-sn-glycerol 3-phosphate + CTP → CDP-1,2-ditetradec-7-enoylglycerol + PPi + H+ in the cytosol. CDP-diacylglycerol synthetase (n-C14:1) (EC 2.7.7.41), encoded by CDD65710.1.
- H2S2O3 + O-Acetyl-L-serine + trdrd → Acetate + Sulfite + L-Cysteine + H+ + trdox in the cytosol. O3-acetyl-L-serine:thiosulfate 2-amino-2-carboxyethyltransferase (reducing, L-cysteine-forming) (EC 2.5.1.47, 2.5.1.49), encoded by CDD66315.1.
- 7-methyl-3-hydroxy-octanoyl-ACP ⇌ 7-methyl-trans-oct-2-enoyl-ACP + H2O in the cytosol. 7-methyl-3-hydroxy-octanoyl-ACP hydro-lyase (EC 4.2.1.0), encoded by CDD64521.1.
- TTP + NAD → dTDP + NADP + H+ in the cytosol. NAD kinase (dTTP) (EC 2.7.1.23), encoded by CDD64798.1.
- gly-pro-L + H2O → L-Proline + Glycine in the cytosol. methionyl aminopeptidase, encoded by CDD63545.1 or CDD64658.1.
- 1,2-diisotetradecanoyl-sn-glycerol 3-phosphate + CTP → CDP-1,2-diisotetradecanoylglycerol + PPi + H+ in the cytosol. isotetradecanoyl-phosphatidate cytidylyltransferase (EC 2.7.7.41), encoded by CDD65710.1.
- L-Lactate + Ubiquinone-8 → Ubiquinol-8 + Pyruvate in the cytosol. lactate oxidation (EC 1.1.2.3), encoded by CDD64304.1.
- UTP + Pyruvate → UDP + Phosphoenolpyruvate + H+ in the cytosol. UTP:pyruvate 2-O-phosphotransferase (EC 2.7.1.40), encoded by CDD65320.1.
- Reducedferredoxin + CO2 + Acetyl-CoA + H+ ⇌ Oxidizedferredoxin + CoA + Pyruvate in the cytosol. pyruvate ferredoxin oxidoreductase (EC 1.2.7.1), encoded by CDD63605.1.
- Pyruvate + CTP → Phosphoenolpyruvate + H+ + CDP in the cytosol. CTP:pyruvate 2-O-phosphotransferase (EC 2.7.1.40), encoded by CDD65320.1.
- Pyruvate + 2-Hydroxyethyl-ThPP → TPP + ALCTT in the cytosol. 2-Acetolactate pyruvate-lyase (carboxylating) (EC 2.2.1.6), no gene assigned.
- 2-Oxobutyrate + 2-Hydroxyethyl-ThPP ⇌ TPP + 2-Aceto-2-hydroxybutanoate in the cytosol. (S)-2-Aceto-2-hydroxybutanoate pyruvate-lyase (carboxylating) (EC 2.2.1.6), encoded by CDD63697.1 and CDD66213.1.
- H2O + ATP + CO2 + Pyruvate → ADP + Phosphate + Oxaloacetate + 2 H+ in the cytosol. pyruvate carboxylase, no gene assigned.
- Undecaprenyl-diphospho-N-acetylmuramoyl-(N-acetylglucosamine)-L-alanyl-D-glutamyl-L-lysyl-D-alanyl-D-alanine + ATP + NH3 → Undecaprenyl-diphospho-N-acetylmuramoyl-(N-acetylglucosamine)-L-alanyl-D-glutaminyl-L-lysyl-D-alanyl-D-alanine + ADP + Phosphate + H+ in the cytosol. Undecaprenyl-diphospho-N-acetylmuramoyl-(N-acetylglucosamine)- (EC 6.3.1.2), encoded by CDD63863.1.
- 6-methyl-3-hydroxy-octanoyl-ACP ⇌ 6-methyl-trans-oct-2-enoyl-ACP + H2O in the cytosol. 6-methyl-3-hydroxy-octanoyl-ACP hydro-lyase (EC 4.2.1.0), encoded by CDD64521.1.
- → RNA transcription in the cytosol. RNA transcription, encoded by (CDD63674.1 or CDD63673.1) and CDD63822.1 and (CDD64122.1 or CDD65856.1) and CDD65697.1 and (CDD63674.1 or CDD63673.1) and CDD65677.1.
- two linked disacharide pentapeptide and tetrapeptide murein units (uncrosslinked, middle of chain) + H2O ⇌ D-Alanine + two linked disacharide tetrapeptide murein units (uncrosslinked, middle of chain) in the cytosol. murein D,D-carboxypeptidase (murein5p4p) (periplasm) (EC 3.4.16.4), encoded by CDD66781.1 or CDD66406.1 or CDD64853.1 or CDD65776.1.
- two disacharide linked murein units, pentapeptide crosslinked tetrapeptide (A2pm->D-ala) (middle of chain) + H2O ⇌ D-Alanine + two disacharide linked murein units, tetrapeptide corsslinked tetrapeptide (A2pm->D-ala) (middle of chain) in the cytosol. murein D,D-carboxypeptidase (murein5px4p) (periplasm) (EC 3.4.16.4), encoded by CDD66781.1 or CDD66406.1 or CDD64853.1 or CDD65776.1.
- 45 ATP + 45 D-Alanine + Prenol-45n teichoic acid → 45 PPi + 45 AMP + 90 H+ + Prenol-45n teichoic acid-alanine substituted in the cytosol. D-alanine-poly(phosphoribitol) ligase (EC 6.1.1.13), no gene assigned.
- 24 ATP + 24 D-Alanine + Stearoyllipoteichoic acid (n=24), linked, unsubstituted → 24 PPi + 24 AMP + 48 H+ + Stearoyllipoteichoic acid (n=24), linked, D-alanine substituted in the cytosol. stearoyl-lipoteichoic acid synthesis (n=24), unlinked, D-alanine substituted, no gene assigned.
- two disacharide linked murein units, tetrapeptide corsslinked tetrapeptide (A2pm->D-ala) (middle of chain) + H2O ⇌ two linked disacharide tetrapeptide murein units (uncrosslinked, middle of chain) in the cytosol. murein D,D-endopeptidase (murein4px4p) (periplasm), encoded by CDD66781.1 or CDD66406.1 or CDD64853.1 or CDD65776.1.
- (R)-3-hydroxy-cis-vacc-11-enoyl-[acyl-carrier protein] ⇌ trans-3-cis-11-vacceoyl-[acyl-carrier protein] + H2O in the cytosol. 3-hydroxyacyl-[acyl-carrier-protein] dehydratase (n-C18:1) (EC 4.2.1.61), encoded by CDD64521.1.
- 1,2-didodecanoyl-sn-glycerol 3-phosphate + CTP → CDP-1,2-didodecanoylglycerol + PPi + H+ in the cytosol. CDP-diacylglycerol synthetase (n-C12:0) (EC 2.7.7.41), encoded by CDD65710.1.
- Aminoacetaldehyde + H2O + NAD → NADH + Glycine + 2 H+ in the cytosol. aldehyde dehydrogenase (aminoacetaldehyde, NAD), encoded by CDD66400.1.
- Ala-Leu + H2O → L-Alanine + L-Leucine in the cytosol. aminopeptidase (EC 3.4.13.18), encoded by CDD63545.1 or CDD64658.1.
- → Protein biosynthesis in the cytosol. Protein biosynthesis, encoded by CDD65011.1 or CDD63678.1 or (CDD65544.1 and CDD66690.1 and CDD64655.1 and CDD64252.1 and CDD63676.1 and CDD66749.1 and CDD65654.1 and CDD66811.1 and CDD65514.1 and CDD64745.1 and CDD65302.1 and (CDD66734.1 or CDD66090.1) and CDD65513.1 and CDD66031.1 and CDD66000.1 and CDD63582.1 and (CDD64164.1 or CDD66026.1 or CDD66027.1) and CDD66032.1 and CDD63823.1 and CDD66660.1 and CDD66702.1 and CDD64559.1 and CDD63548.1 and CDD64736.1 and CDD64396.1 and CDD65873.1 and CDD63677.1 and CDD66472.1 and CDD64652.1 and CDD64749.1 and CDD65691.1 and CDD65953.1 and CDD66243.1 and CDD64013.1 and CDD66075.1 and CDD64748.1 and CDD63788.1 and CDD66747.1) or CDD63675.1.
- ATP + Phosphate ⇌ ADP + PPi in the cytosol. polyphosphate kinase (EC 2.7.4.1), encoded by CDD65225.1.
- GDP-L-rhamnose + NADP ⇌ GDP-4-oxo-L-rhamnose + NADPH + H+ in the cytosol. dTDP-6-deoxy-L-mannose:NADP+ 4-oxidoreductase (EC 1.1.1.133), encoded by CDD63913.1.
- Glyoxalate + H2O + NAD ⇌ Oxalate + NADH + 2 H+ in the cytosol. aldehyde dehydrogenase (glyoxylate, NAD), encoded by CDD66400.1.
- 1,2-dihexadec-9-enoyl-sn-glycerol 3-phosphate + CTP → CDP-1,2-dihexadec-9-enoylglycerol + PPi + H+ in the cytosol. CDP-diacylglycerol synthetase (n-C16:1) (EC 2.7.7.41), encoded by CDD65710.1.
- 1,2-dianteisopentadecanoyl-sn-glycerol 3-phosphate + CTP → PPi + H+ + CDP-1,2-dianteisopentadecanoylglycerol in the cytosol. anteisopentadecanoyl-phosphatidate cytidylyltransferase (EC 2.7.7.41), encoded by CDD65710.1.
- N-Acetyl-D-glucosamine(anhydrous)N-Acetylmuramyl-tripeptide + H2O ⇌ L-alanine-D-glutamate-meso-2,6-diaminoheptanedioate + N-Acetyl-D-glucosamine(anhydrous)N-Acetylmuramic acid in the cytosol. N-Acetyl-D-glucosamine(anhydrous)N-Acetylmuramyl-tripeptide amidase, encoded by CDD65993.1 or CDD63466.1 or CDD66106.1 or CDD66681.1.
- 1,6-anhydrous-N-Acetylmuramyl-tripeptide + H2O ⇌ 1,6-anhydrous-N-Acetylmuramate + L-alanine-D-glutamate-meso-2,6-diaminoheptanedioate in the cytosol. anhydrous-N-Acetylmuramyl-tripeptide amidase, encoded by CDD65993.1 or CDD63466.1 or CDD66106.1 or CDD66681.1.
- 1,6-anhydrous-N-Acetylmuramyl-tetrapeptide + H2O ⇌ L-alanine-D-glutamate-meso-2,6-diaminoheptanedioate-D-alanine + 1,6-anhydrous-N-Acetylmuramate in the cytosol. anhydrous-N-Acetylmuramyl-tetrapeptide amidase, encoded by CDD65993.1 or CDD63466.1 or CDD66106.1 or CDD66681.1.
- N-Acetyl-D-glucosamine(anhydrous)N-Acetylmuramyl-tetrapeptide + H2O ⇌ L-alanine-D-glutamate-meso-2,6-diaminoheptanedioate-D-alanine + N-Acetyl-D-glucosamine(anhydrous)N-Acetylmuramic acid in the cytosol. N-Acetyl-D-glucosamine(anhydrous)N-Acetylmuramyl-tetrapeptide amidase, encoded by CDD65993.1 or CDD63466.1 or CDD66106.1 or CDD66681.1.
- 2-Acyl-sn-glycero-3-phosphoglycerol tetradec-7-enoyl + H2O → H+ + Glycerophosphoglycerol + tetradecenoate in the cytosol. Lysophospholipase L2 (2-acylglycerophosphoglycerol, n-C14:1) (EC 3.1.1.5), encoded by CDD64330.1 or CDD65439.1.
- 1-Deoxy-D-xylulose + ATP → ADP + H+ + 1-deoxy-D-xylulose5-phosphate in the cytosol. 1-Deoxy-D-xylulose kinase (EC 2.7.1.-), encoded by CDD65864.1.
- D-Fructose + ATP → ADP + H+ + D-fructose-6-phosphate in the cytosol. ATP:D-fructose 6-phosphotransferase (EC 2.7.1.1, 2.7.1.4), encoded by CDD66239.1.
- D-mannose-6-phosphate ⇌ D-fructose-6-phosphate in the cytosol. D-mannose-6-phosphate aldose-ketose-isomerase (EC 5.3.1.8), encoded by CDD64326.1 or CDD66015.1.
- D-glucose-6-phosphate ⇌ D-fructose-6-phosphate in the cytosol. D-glucose-6-phosphate aldose-ketose-isomerase (EC 5.3.1.9), encoded by CDD65552.1.
- Octadecenoyl-ACP + H+ + 1-octadec-11-enoyl-sn-glycerol 3-phosphate → 1,2-dioctadec-11-enoyl-sn-glycerol 3-phosphate + ACP in the cytosol. 1-octadec-7-enoyl-sn-glycerol 3-phosphate O-acyltransferase (n-C18:1) (EC 2.3.1.51), encoded by CDD64541.1 or CDD66557.1.
- CTP + 1,2-dioctadec-11-enoyl-sn-glycerol 3-phosphate → PPi + H+ + CDP-1,2-dioctadec-11-enoylglycerol in the cytosol. CDP-diacylglycerol synthetase (n-C18:1) (EC 2.7.7.41), encoded by CDD65710.1.
- 13-methyl-3-hydroxy-tetra-decanoyl-ACP ⇌ 13-methyl-trans-tetra-dec-2-enoyl-ACP + H2O in the cytosol. 13-methyl-3-hydroxy-tetra-decanoyl-ACP hydro-lyase (EC 4.2.1.0), encoded by CDD64521.1.
- 1,2-dianteisoheptadecanoyl-sn-glycerol 3-phosphate + CTP → CDP-1,2-dianteisoheptadecanoylglycerol + PPi + H+ in the cytosol. anteisoheptadecanoyl-phosphatidate cytidylyltransferase (EC 2.7.7.41), encoded by CDD65710.1.
- R-3-Hydroxyoctadecanoyl-acyl-carrierprotein- ⇌ trans-octadec-2-enoyl-[acyl-carrier protein] + H2O in the cytosol. 3-hydroxyacyl-[acyl-carrier-protein] dehydratase (n-C18:0) (EC 4.2.1.61), encoded by CDD64521.1.
- hexadecanoyl-acp + Malonyl-acyl-carrierprotein- → 3-Oxooctodecanoyl-ACP + CO2 + ACP in the cytosol. 3-Oxooctodecanoyl-ACP:malonyl-[acyl-carrier-protein] C-acyltransferase (decarboxylating) (EC 2.3.1.0), encoded by CDD64515.1.
- Menaquinone 8 + L-Lactate → Menaquinol 8 + Pyruvate in the cytosol. L-Lactate dehydrogenase (menaquinone) (EC 1.1.2.3), encoded by CDD64304.1.
- 9-methyl-3-hydroxy-decanoyl-ACP ⇌ 9-methyl-trans-dec-2-enoyl-ACP + H2O in the cytosol. 9-methyl-3-hydroxy-decanoyl-ACP hydro-lyase (EC 4.2.1.0), encoded by CDD64521.1.
- 2-Acyl-sn-glycero-3-phosphoethanolamine tetradec-7-enoyl + H2O → H+ + Glycerophosphoethanolamine + tetradecenoate in the cytosol. Lysophospholipase L2 (2-acylglycerophosphoethanolamine, n-C14:1) (EC 3.1.1.5), encoded by CDD64330.1 or CDD65439.1.
- 3-Hydroxyoctodecanoyl-ACP ⇌ trans-Octodec-2-enoyl-ACP + H2O in the cytosol. trans-Octodec-2-enoyl-ACP hydro-lyase (EC 4.2.1.0), encoded by CDD64521.1.
- 1,2-dihexadecanoyl-sn-glycerol 3-phosphate + CTP → PPi + H+ + CDP-1,2-dihexadecanoylglycerol in the cytosol. CDP-diacylglycerol synthetase (n-C16:0) (EC 2.7.7.41), encoded by CDD65710.1.
- Isopentenyldiphosphate + pendp → PPi + H+ + all-trans-Hexaprenyl diphosphate in the cytosol. PPTT (EC 2.5.1.-, 2.5.1.33), encoded by CDD65740.1.
- Isopentenyldiphosphate + all-trans-Hexaprenyl diphosphate → all-trans-Heptaprenyl diphosphate + PPi + H+ in the cytosol. trans-hexaprenyltranstransferase (EC 2.5.1.-, 2.5.1.30), encoded by CDD65740.1.
- Isopentenyldiphosphate + all-trans-Heptaprenyl diphosphate → Farnesylfarnesylgeraniol + PPi + H+ in the cytosol. rxn12008 (EC 2.5.1.-), no gene assigned.
- H2O + H+ + L-2-Lysophosphatidylethanolamine → Glycerophosphoethanolamine + ocdca in the cytosol. Lysophospholipase L1 (2-acylglycerophosphoethanolamine, n-C18:0) (periplasm) (EC 3.1.1.5), encoded by CDD64330.1 or CDD65439.1.
- 1,2-diisopentadecanoyl-sn-glycerol 3-phosphate + CTP → PPi + H+ + CDP-1,2-diisopentadecanoylglycerol in the cytosol. isopentadecanoyl-phosphatidate cytidylyltransferase (EC 2.7.7.41), encoded by CDD65710.1.
- 2-tetradec-7-enoyl-sn-glycerol 3-phosphate + H2O → 2 H+ + Glycerol-3-phosphate + tetradecenoate in the cytosol. Lysophospholipase L2 (2-acylglycerophosphotidate, n-C14:1) (EC 3.1.1.5), encoded by CDD64330.1 or CDD65439.1.
- three disacharide linked murein units (tetrapeptide crosslinked tetrapeptide (A2pm->D-ala) & tetrapeptide corsslinked tetrapeptide (A2pm->D-ala)) (middle of chain) + H2O ⇌ three disacharide linked murein units (tetrapeptide crosslinked tetrapeptide (A2pm->D-ala), one uncrosslinked tetrapaptide) (middle of chain) in the cytosol. murein D,D-endopeptidase (murein4px4px4p) (periplasm), encoded by CDD66781.1 or CDD66406.1 or CDD64853.1 or CDD65776.1.
- ATP + NH3 + Undecaprenyl-diphospho-N-acetylmuramoyl--N-acetylglucosamine-L-ala-D-glu-meso-2-6-diaminopimeloyl-D-ala-D-ala → Undecaprenyl-diphospho-N-acetylmuramoyl-(N-acetylglucosamine)-L-alanyl-D-glutaminyl-meso-2,6-diaminopimeloyl-D-alanyl-D-alanine + ADP + Phosphate + H+ in the cytosol. Undecaprenyl-diphospho-N-acetylmuramoyl-(N-acetylglucosamine)- (EC 6.3.1.2), encoded by CDD63863.1.
- Phosphate + Maltohexaose ⇌ Glucose-1-phosphate + Maltopentaose in the cytosol. Maltodextrin phosphorylase (maltohexaose), encoded by CDD64603.1 or CDD63535.1.
- Maltopentaose + Phosphate ⇌ Glucose-1-phosphate + Maltotetraose in the cytosol. Maltodextrin phosphorylase (maltopentaose), encoded by CDD64603.1 or CDD63535.1.
- Phosphate + Glycogen ⇌ Glucose-1-phosphate + glycogen(n-1) in the cytosol. 1,4-alpha-glucan-branching enzyme, encoded by CDD64603.1 or CDD63535.1.
- glycogen(n-1) + ADPglucose ⇌ Glycogen + ADP in the cytosol. glycogen synthase (ADPGlc) (EC 2.4.1.21), encoded by CDD64809.1.
- (R)-3-hydroxy-cis-myristol-7-eoyl-[acyl-carrier protein] ⇌ trans-3-cis-7-myristoleoyl-[acyl-carrier protein] + H2O in the cytosol. 3-hydroxyacyl-[acyl-carrier-protein] dehydratase (n-C14:1) (EC 4.2.1.61), encoded by CDD64521.1.
- H2O + Cystathionine → NH3 + Pyruvate + Homocysteine in the cytosol. Cystathionine L-homocysteine-lyase (deaminating) (EC 4.4.1.8), encoded by CDD65925.1 or CDD63632.1.
- 1,2-diisoheptadecanoyl-sn-glycerol 3-phosphate + CTP → PPi + H+ + CDP-1,2-diisoheptadecanoylglycerol in the cytosol. isoheptadecanoyl-phosphatidate cytidylyltransferase (EC 2.7.7.41), encoded by CDD65710.1.
- ATP + PPi + H+ ⇌ ADP + Triphosphate in the cytosol. polyphosphate kinase (EC 2.7.4.1), encoded by CDD65225.1.
- Triphosphate + AMP ⇌ ADP + PPi in the cytosol. adenylate kinase (Inorganic triphosphate), encoded by CDD63546.1.
- 5-Hydroxyisourate + H2O → CO2 + H+ + (R)-Allantoin in the cytosol. rxn04132, no gene assigned.
- H2O + 5-Hydroxyisourate → Allantoin + CO2 + H+ in the cytosol. rxn04133, no gene assigned.
- NH3 + Glyoxalate → Iminoglycine + H2O in the cytosol. RXN-13329, no gene assigned.
- Succinylbenzoyl-CoA → CoA + 1-4-Dihydroxy-2-naphthoate in the cytosol. O-Succinylbenzoyl-CoA 1,4-dihydroxy-2-naphthoate-lyase (EC 4.1.3.36), no gene assigned.
- 30 UDP-N-acetyl-D-galactosamine + H2O + 30 UDP-glucose → 30 UDP + 30 H+ + 30 UMP + tcam in the cytosol. TECA4S, no gene assigned.
- 1,2-Diacyl-sn-glycerol dioctadecanoyl + UDP-glucose → Monoglucosyl-1,2 distearoylglycerol + UDP in the cytosol. stearoyl-UDP-glucosyltransferase (monoglucosyl), no gene assigned.
- UDP-glucose + Monoglucosyl-1,2 distearoylglycerol → UDP + Diglucosyl-1,2 distearoylglycerol in the cytosol. stearoyl-UDP-glucosyltransferase (diglucosyl), no gene assigned.
- 24 CDPglycerol + Diglucosyl-1,2 distearoylglycerol → 24 CMP + 24 H+ + Stearoyllipoteichoic acid (n=24), linked, unsubstituted in the cytosol. stearoyl-lipoteichoic acid synthesis (n=24), linked, unsubstituted (EC 2.7.8.12), no gene assigned.
- 24 UDP-N-acetylglucosamine + Stearoyllipoteichoic acid (n=24), linked, unsubstituted → 24 UDP + Stearoyllipoteichoic acid (n=24), linked, N-acetyl-D-glucosamine in the cytosol. stearoyl-lipoteichoic acid synthesis (n=24), linked, N-acetylglucosamine substituted (EC 2.7.8.-), no gene assigned.
- 24 UDP-glucose + Stearoyllipoteichoic acid (n=24), linked, unsubstituted → 24 UDP + Stearoyllipoteichoic acid (n=24), linked, glucose substituted in the cytosol. stearoyl-lipoteichoic acid synthesis (n=24), linked, glucose substituted (EC 2.4.1.52), no gene assigned.
- Fumarate + 2-Demethylmenaquinol 8 → Succinate + 2-Demethylmenaquinone 8 in the cytosol. fumarate reductase (EC 1.3.99.1), no gene assigned.
- ATP + 1,2-Diacyl-sn-glycerol dioctadecanoyl → ADP + 1,2-dioctadecanoyl-sn-glycerol 3-phosphate in the cytosol. diacylglycerol kinase (n-C18:0) (EC 2.7.1.107), no gene assigned.
- 1,2-dioctadecanoyl-sn-glycerol 3-phosphate + CTP → CDP-1,2-dioctadecanoylglycerol + PPi + H+ in the cytosol. CDP-diacylglycerol synthetase (n-C18:0) (EC 2.7.7.41), encoded by CDD65710.1.
- H2O + Adenosine 3-5-bisphosphate → Phosphate + AMP in the cytosol. Adenosine 3',5'-bisphosphate 3'-phosphohydrolase (EC 3.1.3.7), no gene assigned.
- 45 CDPglycerol + N-Acetyl-beta-D-mannosaminyl-1,4-N-acetyl-D- glucosaminyldiphosphoundecaprenol → 45 CMP + 45 H+ + Prenol-45n teichoic acid in the cytosol. CDP-glycerol:poly(glycerophosphate) glycerophosphotransferase (EC 2.7.8.12), no gene assigned.
- 45 UDP-glucose + Prenol-45n teichoic acid → 45 UDP + Prenol-45n teichoic acid-glucose substituted in the cytosol. Poly(glycerol-phosphate) alpha-glucosyltransferase (EC 2.4.1.52), no gene assigned.
- H2O + (2R)-2-azaniumyl-4-{[(2R)-2-azaniumyl-2-carboxylatoethyl]sulfanyl}butanoate → L-Cysteine + L-Homoserine in the cytosol. CYSTATHIONASE-RXN, no gene assigned.
- NADP + Chlorophyll b → NADPH + O2 + 7(1)-Hydroxychlorophyll a in the cytosol. RXN-7678, no gene assigned.
- H2CO3 + Holo-[carboxylase] + ATP → Carboxybiotin-carboxyl-carrier protein + ADP + Phosphate + H+ in the cytosol. biotin-carboxyl-carrier-protein:carbon-dioxide ligase (ADP-forming) (EC 6.3.4.14), encoded by CDD63284.1.
- Acetyl-CoA + Carboxybiotin-carboxyl-carrier protein → Malonyl-CoA + Holo-[carboxylase] in the cytosol. Acetyl-CoA:carbon-dioxide ligase (ADP-forming) (EC 6.4.1.2), encoded by CDD64527.1 and CDD64526.1.
- Protein dithiol + NADP ⇌ Protein disulfide + NADPH + H+ in the cytosol. protein-dithiol:NADP+ oxidoreductase (EC 1.8.1.8), encoded by CDD66238.1.
- H2O + 1-Hydroxy-2-methyl-2-butenyl 4-diphosphate + Protein disulfide → 2-C-methyl-D-erythritol2-4-cyclodiphosphate + Protein dithiol in the cytosol. (E)-4-hydroxy-3-methylbut-2-en-1-yl-diphosphate:protein-disulfide (EC 1.17.4.3), no gene assigned.